Glycerophospholipid metabolism in Treponema socranskii subsp socranskii VPI DR56BR1116 ATCC 35536
Subsystem of AGORA2 Treponema socranskii subsp socranskii VPI DR56BR1116 ATCC 35536, a genome-scale metabolic model of Treponema socranskii subsp socranskii VPI DR56BR1116 ATCC 35536, version 2.01. It holds 125 reactions and 14 genes.

reaction | equation | compartment | EC | gene rule | PMID
AGPAT120: 1-tetradecanoyl-sn-glycerol 3-phosphate O-acyltransferase (n-C12:0) | 1-acyl-sn-glycerol 3-phosphate(2-) + Dodecanoyl-ACP (n-C12:0ACP) → acyl carrier protein + 1,2-didodecanoyl-sn-glycerol 3-phosphate | cytosol | 2.3.1.51 | HMPREF1325_RS05795 | -
2MBCOATA: 2-methylbutanoyl-CoA[acyl-carrier-protein] transferase | 2-methylbutanoyl-CoA(4-) + acyl carrier protein ⇌ 2-methylbutanoyl-ACP,2-methylbutyryl-ACP + CoA | cytosol | 2.3.1.180 | HMPREF1325_RS01650 | -
AIHPDCOATA: 14-methyl-hexa-decanoyl-ACP[acyl-carrier-protein] transferase | 14-methyl-hexa-decanoyl-ACP + CoA ⇌ acyl carrier protein + fa12coa,Anteiso-C17:0 CoA Anteisoheptadecanoyl-CoA | cytosol | 2.3.1.180 | HMPREF1325_RS01650 | -
AIPDCOATA: 12-methyl-tetra-decanoyl-ACP[acyl-carrier-protein] transferase | 12-methyl-tetra-decanoyl-ACP + CoA ⇌ acyl carrier protein + fa4coa,Anteiso-C15:0 CoA Anteisopentadecanoyl-CoA | cytosol | 2.3.1.180 | HMPREF1325_RS01650 | -
IBCOATA: 2-methylpropionyl-CoA[acyl-carrier-protein] transferase | acyl carrier protein + isobutyryl-CoA(4-) ⇌ 2-methylpropionyl-ACP,isobutyryl-ACP + CoA | cytosol | 2.3.1.180 | HMPREF1325_RS01650 | -
IHDCOATA: 14-methyl-pentadecanoyl-ACP[acyl-carrier-protein] transferase | 14-methyl-pentadecanoyl-ACP + CoA ⇌ acyl carrier protein + fa6coa,Iso-C16:0 CoA Isohexadecanoyl-CoA | cytosol | 2.3.1.180 | HMPREF1325_RS01650 | -
IHPDCOATA: 15-methyl-hexa-decanoyl-ACP[acyl-carrier-protein] transferase | 15-methyl-hexa-decanoyl-ACP + CoA ⇌ acyl carrier protein + fa11coa, Iso-C17:0 CoA Isoheptadecanoyl-CoA | cytosol | 2.3.1.180 | HMPREF1325_RS01650 | -
IPDCOATA: 13-methyl-tetra-decanoyl-ACP[acyl-carrier-protein] transferase | 13-methyl-tetra-decanoyl-ACP + CoA ⇌ acyl carrier protein + fa3coa,Iso-C15:0 CoA Isopentadecanoyl-CoA | cytosol | 2.3.1.180 | HMPREF1325_RS01650 | -
ITDCOATA: 12-methyl-tridecanoyl-ACP[acyl-carrier-protein] transferase | 12-methyl-tridecanoyl-ACP + CoA ⇌ acyl carrier protein + fa1coa,Iso-C14:0 CoA Isotetradecanoyl-CoA | cytosol | 2.3.1.180 | HMPREF1325_RS01650 | -
IVCOATA: 3-methylbutanoyl-CoA[acyl-carrier-protein] transferase | acyl carrier protein + Isovaleryl-CoA ⇌ 3-methylbutanoyl-ACP,isovaleryl-ACP + CoA | cytosol | 2.3.1.180 | HMPREF1325_RS01650 | -
PMTCOATA: hexadecanoyl-ACP[acyl-carrier-protein] transferase | CoA + Palmitoyl-ACP (n-C16:0ACP) ⇌ acyl carrier protein + Palmitoyl-CoA (n-C16:0CoA) | cytosol | 2.3.1.180 | HMPREF1325_RS01650 | -
STCOATA: stearyl-ACP[acyl-carrier-protein] transferase | CoA + Octadecanoyl-ACP (n-C18:0ACP) ⇌ acyl carrier protein + Stearoyl-CoA (n-C18:0CoA) | cytosol | 2.3.1.180 | HMPREF1325_RS01650 | -
TDCOATA: tetradecanoyl-ACP[acyl-carrier-protein] transferase | CoA + Myristoyl-ACP (n-C14:0ACP) ⇌ acyl carrier protein + Tetradecanoyl-CoA (n-C14:0CoA) | cytosol | 2.3.1.180 | HMPREF1325_RS01650 | -
ACOAAGPAT140: myristoyl-1-acylglycerol-3-phosphate O-acyltransferase | 1-tetradecanoyl-sn-glycerol 3-phosphate + Tetradecanoyl-CoA (n-C14:0CoA) → CoA + 1,2-ditetradecanoyl-sn-glycerol 3-phosphate | cytosol | 2.3.1.51 | HMPREF1325_RS05795 | -
DASYN140: CDP-diacylglycerol synthetase (n-C14:0) | CTP + H+ + 1,2-ditetradecanoyl-sn-glycerol 3-phosphate → CDP-1,2-ditetradecanoylglycerol + Diphosphate | cytosol | 2.7.7.41 | HMPREF1325_RS00685 or HMPREF1325_RS04190 | -
PGSA140: Phosphatidylglycerol synthase (n-C14:0) | CDP-1,2-ditetradecanoylglycerol + Glycerol 3-phosphate → CMP + H+ + Phosphatidylglycerophosphate (ditetradecanoyl, n-C14:0) | cytosol | 2.7.8.5 | HMPREF1325_RS10220 | -
ACOAAGPAT180: stearoyl-1-acylglycerol-3-phosphate O-acyltransferase | 1-octadecanoyl-sn-glycerol 3-phosphate + Stearoyl-CoA (n-C18:0CoA) → CoA + 1,2-dioctadecanoyl-sn-glycerol 3-phosphate | cytosol | 2.3.1.51 | HMPREF1325_RS05795 | -
DASYN180: CDP-diacylglycerol synthetase (n-C18:0) | CTP + H+ + 1,2-dioctadecanoyl-sn-glycerol 3-phosphate → CDP-1,2-dioctadecanoylglycerol + Diphosphate | cytosol | 2.7.7.41 | HMPREF1325_RS04190 or HMPREF1325_RS00685 | -
PGSA180: Phosphatidylglycerol synthase (n-C18:0) | CDP-1,2-dioctadecanoylglycerol + Glycerol 3-phosphate → CMP + H+ + Phosphatidylglycerophosphate (dioctadecanoyl, n-C18:0) | cytosol | 2.7.8.5 | HMPREF1325_RS10220 | -
PGPP180: phosphatidylglycerol phosphate phosphatase (n-C18:0) | H2O + Phosphatidylglycerophosphate (dioctadecanoyl, n-C18:0) → Phosphatidylglycerol (dioctadecanoyl, n-C18:0) + phosphate | cytosol | 3.1.3.27 | - | -
CLPNS180: stearoyl-cardiolipin synthase | 2 Phosphatidylglycerol (dioctadecanoyl, n-C18:0) ⇌ cardiolipin (tetraoctadecanoyl, n-C18:0) + Glycerol | cytosol | 2.7.8.- | HMPREF1325_RS02950 | -
CLPNS140: myristoyl-cardiolipin synthase | 2 Phosphatidylglycerol (ditetradecanoyl, n-C14:0) ⇌ cardiolipin (tetratetradecanoyl, n-C14:0) + Glycerol | cytosol | 2.7.8.- | HMPREF1325_RS02950 | -
CLPNS160: palmitoyl-cardiolipin synthase | 2 Phosphatidylglycerol (dihexadecanoyl, n-C16:0) ⇌ cardiolipin (tetrahexadecanoyl, n-C16:0) + Glycerol | cytosol | 2.7.8.- | HMPREF1325_RS02950 | -
CLPNSAI15: anteisopentadecanoyl-cardiolipin synthase | 2 Phosphatidylglycerol (12-methyl-tetradecanoyl, anteiso-C15) ⇌ cardiolipin (12-methyl-tetradecanoyl, anteiso-C15) + Glycerol | cytosol | 2.7.8.- | HMPREF1325_RS02950 | -
CLPNSAI17: anteisoheptadecanoyl-cardiolipin synthase | 2 Phosphatidylglycerol (14-methyl-hexadecanoyl, anteiso-C17) ⇌ cardiolipin (14-methyl-hexadecanoyl, anteiso-C17) + Glycerol | cytosol | 2.7.8.- | HMPREF1325_RS02950 | -
CLPNSI14: isotetradecanoyl-cardiolipin synthase | 2 Phosphatidylglycerol (12-methyltridecanoyl, iso-C14) ⇌ cardiolipin (12-methyl-tridecanoyl, iso-C14) + Glycerol | cytosol | 2.7.8.- | HMPREF1325_RS02950 | -
CLPNSI15: isopentadecanoyl-cardiolipin synthase | 2 Phosphatidylglycerol (13-methyltetradecanoyl, iso-C15) ⇌ cardiolipin (13-methyl-tetradecanoyl, iso-C15) + Glycerol | cytosol | 2.7.8.- | HMPREF1325_RS02950 | -
CLPNSI16: isohexadecanoyl-cardiolipin synthase | 2 Phosphatidylglycerol (14-methylpentadecanoyl, iso-C16) ⇌ cardiolipin (14-methyl-pentadecanoyl, iso-C16) + Glycerol | cytosol | 2.7.8.- | HMPREF1325_RS02950 | -
CLPNSI17: isoheptadecanoyl-cardiolipin synthase | 2 Phosphatidylglycerol (15-methyl-hexadecanoyl, iso-C17) ⇌ cardiolipin (15-methyl-hexadecanoyl, iso-C17) + Glycerol | cytosol | 2.7.8.- | HMPREF1325_RS02950 | -
GLYK: Glycerol Kinase | ATP + Glycerol → ADP + Glycerol 3-phosphate + H+ | cytosol | 2.7.1.30 | HMPREF1325_RS01550 | -
G3PAT180: glycerol-3-phosphate acyltransferase (C18:0) | Glycerol 3-phosphate + Octadecanoyl-ACP (n-C18:0ACP) → 1-octadecanoyl-sn-glycerol 3-phosphate + acyl carrier protein | cytosol | 2.3.1.15 | - | -
AGPAT180: 1-octadecanoyl-sn-glycerol 3-phosphate O-acyltransferase (n-C18:0) | 1-octadecanoyl-sn-glycerol 3-phosphate + Octadecanoyl-ACP (n-C18:0ACP) → acyl carrier protein + 1,2-dioctadecanoyl-sn-glycerol 3-phosphate | cytosol | 2.3.1.51 | HMPREF1325_RS05795 | -
LPLIPAL1A180: Lysophospholipase L1 (2-acylglycerophosphotidate, n-C18:0) | 1-octadecanoyl-sn-glycerol 3-phosphate + H2O → Glycerol 3-phosphate + H+ + octadecanoate (n-C18:0) | cytosol | 3.1.1.5 | HMPREF1325_RS08870 | -
G3PATAI17: anteisoheptadecanoyl-glycerol-3-phosphate O-acyltransferase | fa12coa,Anteiso-C17:0 CoA Anteisoheptadecanoyl-CoA + Glycerol 3-phosphate → 1-anteisoheptadecanoyl-sn-glycerol 3-phosphate (14-methyl-hexadecanoyl, anteiso-C17) + CoA | cytosol | 2.3.1.15 | - | -
ACOAAGPATAI17: anteisoheptadecanoyl-1-acylglycerol-3-phosphate O-acyltransferase | 1-anteisoheptadecanoyl-sn-glycerol 3-phosphate (14-methyl-hexadecanoyl, anteiso-C17) + fa12coa,Anteiso-C17:0 CoA Anteisoheptadecanoyl-CoA → CoA + 1,2-dianteisoheptadecanoyl-sn-glycerol 3-phosphate (14-methyl-hexadecanoyl, anteiso-C17) | cytosol | 2.3.1.51 | HMPREF1325_RS05795 | -
DASYNAI17: anteisoheptadecanoyl-phosphatidate cytidylyltransferase | CTP + H+ + 1,2-dianteisoheptadecanoyl-sn-glycerol 3-phosphate (14-methyl-hexadecanoyl, anteiso-C17) → CDP-1,2-dianteisoheptadecanoylglycerol (14-methyl-hexadecanoyl, anteiso-C17) + Diphosphate | cytosol | 2.7.7.41 | HMPREF1325_RS00685 or HMPREF1325_RS04190 | -
PGSAAI17: anteisoheptadecanoyl-CDPdiacylglycerolsn-glycerol-3-phosphate 3-phosphatidyltransferase | CDP-1,2-dianteisoheptadecanoylglycerol (14-methyl-hexadecanoyl, anteiso-C17) + Glycerol 3-phosphate → CMP + H+ + Phosphatidylglycerophosphate (14-methyl-hexadecanoyl, anteiso-C17) | cytosol | 2.7.8.5 | HMPREF1325_RS10220 | -
PGPPAI17: anteisoheptadecanoyl-Phosphatidylglycerophosphate phosphohydrolase | H2O + Phosphatidylglycerophosphate (14-methyl-hexadecanoyl, anteiso-C17) → Phosphatidylglycerol (14-methyl-hexadecanoyl, anteiso-C17) + phosphate | cytosol | 3.1.3.27 | - | -
PSSAAI17: anteisoheptadecanoyl-CDPdiacylglycerol-serine O-phosphatidyltransferase | CDP-1,2-dianteisoheptadecanoylglycerol (14-methyl-hexadecanoyl, anteiso-C17) + L-serine → CMP + H+ + Phosphatidylserine (14-methyl-hexadecanoyl, anteiso-C17) | cytosol | 2.7.8.8 | - | -
PSDAI17: anteisoheptadecanoyl-phosphatidylserine decarboxylase | H+ + Phosphatidylserine (14-methyl-hexadecanoyl, anteiso-C17) → CO2 + Phosphatidylethanolamine (14-methyl-hexadecanoyl, anteiso-C17) | cytosol | 4.1.1.65 | - | -
G3PATI17: isoheptadecanoyl-glycerol-3-phosphate O-acyltransferase | Glycerol 3-phosphate + fa11coa, Iso-C17:0 CoA Isoheptadecanoyl-CoA → 1-isoheptadecanoyl-sn-glycerol 3-phosphate (15-methyl-hexadecanoyl, iso-C17) + CoA | cytosol | 2.3.1.15 | - | -
ACOAAGPATI17: isoheptadecanoyl-1-acylglycerol-3-phosphate O-acyltransferase | 1-isoheptadecanoyl-sn-glycerol 3-phosphate (15-methyl-hexadecanoyl, iso-C17) + fa11coa, Iso-C17:0 CoA Isoheptadecanoyl-CoA → CoA + 1,2-diisoheptadecanoyl-sn-glycerol 3-phosphate (15-methyl-hexadecanoyl, iso-C17) | cytosol | 2.3.1.51 | HMPREF1325_RS05795 | -
DASYNI17: isoheptadecanoyl-phosphatidate cytidylyltransferase | CTP + H+ + 1,2-diisoheptadecanoyl-sn-glycerol 3-phosphate (15-methyl-hexadecanoyl, iso-C17) → CDP-1,2-diisoheptadecanoylglycerol (15-methyl-hexadecanoyl, iso-C17) + Diphosphate | cytosol | 2.7.7.41 | HMPREF1325_RS04190 or HMPREF1325_RS00685 | -
PGSAI17: isoheptadecanoyl-CDPdiacylglycerolsn-glycerol-3-phosphate 3-phosphatidyltransferase | CDP-1,2-diisoheptadecanoylglycerol (15-methyl-hexadecanoyl, iso-C17) + Glycerol 3-phosphate → CMP + H+ + Phosphatidylglycerophosphate (15-methyl-hexadecanoyl, iso-C17) | cytosol | 2.7.8.5 | HMPREF1325_RS10220 | -
PGPPI17: isoheptadecanoyl-Phosphatidylglycerophosphate phosphohydrolase | H2O + Phosphatidylglycerophosphate (15-methyl-hexadecanoyl, iso-C17) → Phosphatidylglycerol (15-methyl-hexadecanoyl, iso-C17) + phosphate | cytosol | 3.1.3.27 | - | -
PSSAI17: isoheptadecanoyl-CDPdiacylglycerol-serine O-phosphatidyltransferase | CDP-1,2-diisoheptadecanoylglycerol (15-methyl-hexadecanoyl, iso-C17) + L-serine → CMP + H+ + Phosphatidylserine (15-methyl-hexadecanoyl, iso-C17) | cytosol | 2.7.8.8 | - | -
PSDI17: isoheptadecanoyl-phosphatidylserine decarboxylase | H+ + Phosphatidylserine (15-methyl-hexadecanoyl, iso-C17) → CO2 + Phosphatidylethanolamine (15-methyl-hexadecanoyl, iso-C17) | cytosol | 4.1.1.65 | - | -
G3PD1: Glycerol-3-Phosphate Dehydrogenase (NAD) | Glycerol 3-phosphate + NAD+ ⇌ Dihydroxyacetone phosphate + H+ + NADH | cytosol | 1.1.1.94 | HMPREF1325_RS00015 | -
ALKP: Alkaline Phosphatase | Dihydroxyacetone phosphate + H2O → glycerone + phosphate | cytosol | 3.1.3.1 | HMPREF1325_RS13015 | -
DHAK: dihydroxyacetone kinase | ATP + glycerone → ADP + Dihydroxyacetone phosphate + H+ | cytosol | 2.7.1.29 | HMPREF1325_RS05525 or HMPREF1325_RS05520 | -
G3PD2: glycerol-3-phosphate dehydrogenase (NADP) | Glycerol 3-phosphate + NADP+ → Dihydroxyacetone phosphate + H+ + NADPH | cytosol | 1.1.1.94 | HMPREF1325_RS00015 | -
PGSA120: Phosphatidylglycerol synthase (n-C12:0) | CDP-1,2-didodecanoylglycerol + Glycerol 3-phosphate → CMP + H+ + Phosphatidylglycerophosphate (didodecanoyl, n-C12:0) | cytosol | 2.7.8.5 | HMPREF1325_RS10220 | -
PGSA141: Phosphatidylglycerol synthase (n-C14:1) | CDP-1,2-ditetradec-7-enoylglycerol + Glycerol 3-phosphate → CMP + H+ + Phosphatidylglycerophosphate (ditetradec-7-enoyl, n-C14:1) | cytosol | 2.7.8.5 | HMPREF1325_RS10220 | -
PGSA160: Phosphatidylglycerol synthase (n-C16:0) | CDP-1,2-dihexadecanoylglycerol + Glycerol 3-phosphate → CMP + H+ + Phosphatidylglycerophosphate (dihexadecanoyl, n-C16:0) | cytosol | 2.7.8.5 | HMPREF1325_RS10220 | -
PGSA161: Phosphatidylglycerol synthase (n-C16:1) | CDP-1,2-dihexadec-9-enoylglycerol + Glycerol 3-phosphate → CMP + H+ + Phosphatidylglycerophosphate (dihexadec-9-enoyl, n-C16:1) | cytosol | 2.7.8.5 | HMPREF1325_RS10220 | -
PGSA181: Phosphatidylglycerol synthase (n-C18:1) | CDP-1,2-dioctadec-11-enoylglycerol + Glycerol 3-phosphate → CMP + H+ + Phosphatidylglycerophosphate (dioctadec-11-enoyl, n-C18:1) | cytosol | 2.7.8.5 | HMPREF1325_RS10220 | -
PGSAAI15: anteisopentadecanoyl-CDPdiacylglycerolsn-glycerol-3-phosphate 3-phosphatidyltransferase | CDP-1,2-dianteisopentadecanoylglycerol (12-methyl-tetradecanoyl, anteiso-C15) + Glycerol 3-phosphate → CMP + H+ + Phosphatidylglycerophosphate (12-methyl-tetradecanoyl, anteiso-C15) | cytosol | 2.7.8.5 | HMPREF1325_RS10220 | -
PGSAI14: isotetradecanoyl-CDPdiacylglycerolsn-glycerol-3-phosphate 3-phosphatidyltransferase | CDP-1,2-diisotetradecanoylglycerol (12-methyl-tridecanoyl, iso-C14) + Glycerol 3-phosphate → CMP + H+ + Phosphatidylglycerophosphate (12-methyltridecanoyl, iso-C14) | cytosol | 2.7.8.5 | HMPREF1325_RS10220 | -
PGSAI15: isopentadecanoyl-CDPdiacylglycerolsn-glycerol-3-phosphate 3-phosphatidyltransferase | CDP-1,2-diisopentadecanoylglycerol (13-methyl-tetradecanoyl, iso-C15) + Glycerol 3-phosphate → CMP + H+ + Phosphatidylglycerophosphate (13-methyltetradecanoyl, iso-C15) | cytosol | 2.7.8.5 | HMPREF1325_RS10220 | -
PGSAI16: isohexadecanoyl-CDPdiacylglycerolsn-glycerol-3-phosphate 3-phosphatidyltransferase | CDP-1,2-diisohexadecanoylglycerol (14-methyl-pentadecanoyl, iso-C16) + Glycerol 3-phosphate → CMP + H+ + Phosphatidylglycerophosphate (14-methylpentadecanoyl, iso-C16) | cytosol | 2.7.8.5 | HMPREF1325_RS10220 | -
PSSA180: Phosphatidylserine syntase (n-C18:0) | CDP-1,2-dioctadecanoylglycerol + L-serine → CMP + H+ + phosphatidylserine (dioctadecanoyl, n-C18:0) | cytosol | 2.7.8.8 | - | -
PSD180: Phosphatidylserine decarboxylase (n-C18:0) | H+ + phosphatidylserine (dioctadecanoyl, n-C18:0) → CO2 + phosphatidylethanolamine (dioctadecanoyl, n-C18:0) | cytosol | 4.1.1.65 | - | -
ACOAAGPAT160: palmitoyl-1-acylglycerol-3-phosphate O-acyltransferase | 1-hexadecanoyl-sn-glycerol 3-phosphate + Palmitoyl-CoA (n-C16:0CoA) → CoA + 1,2-dihexadecanoyl-sn-glycerol 3-phosphate | cytosol | 2.3.1.51 | HMPREF1325_RS05795 | -
DASYN160: CDP-diacylglycerol synthetase (n-C16:0) | CTP + H+ + 1,2-dihexadecanoyl-sn-glycerol 3-phosphate → CDP-1,2-dihexadecanoylglycerol + Diphosphate | cytosol | 2.7.7.41 | HMPREF1325_RS04190 or HMPREF1325_RS00685 | -
ACOAAGPATI14: isotetradecanoyl-1-acylglycerol-3-phosphate O-acyltransferase | 1-isotetradecanoyl-sn-glycerol 3-phosphate (12-methyl-tridecanoyl, iso-C14) + fa1coa,Iso-C14:0 CoA Isotetradecanoyl-CoA → CoA + H+ + 1,2-diisotetradecanoyl-sn-glycerol 3-phosphate (12-methyl-tridecanoyl, iso-C14) | cytosol | 2.3.1.51 | HMPREF1325_RS05795 | -
DASYNI14: isotetradecanoyl-phosphatidate cytidylyltransferase | CTP + H+ + 1,2-diisotetradecanoyl-sn-glycerol 3-phosphate (12-methyl-tridecanoyl, iso-C14) → CDP-1,2-diisotetradecanoylglycerol (12-methyl-tridecanoyl, iso-C14) + Diphosphate | cytosol | 2.7.7.41 | HMPREF1325_RS04190 or HMPREF1325_RS00685 | -
ACOAAGPATI15: isopentadecanoyl-1-acylglycerol-3-phosphate O-acyltransferase | 1-isopentadecanoyl-sn-glycerol 3-phosphate (13-methyl-tetradecanoyl, iso-C15) + fa3coa,Iso-C15:0 CoA Isopentadecanoyl-CoA → CoA + H+ + 1,2-diisopentadecanoyl-sn-glycerol 3-phosphate (13-methyl-tetradecanoyl, iso-C15) | cytosol | 2.3.1.51 | HMPREF1325_RS05795 | -
DASYNI15: isopentadecanoyl-phosphatidate cytidylyltransferase | CTP + H+ + 1,2-diisopentadecanoyl-sn-glycerol 3-phosphate (13-methyl-tetradecanoyl, iso-C15) → CDP-1,2-diisopentadecanoylglycerol (13-methyl-tetradecanoyl, iso-C15) + Diphosphate | cytosol | 2.7.7.41 | HMPREF1325_RS00685 or HMPREF1325_RS04190 | -
ACOAAGPATI16: isohexadecanoyl-1-acylglycerol-3-phosphate O-acyltransferase | 1-isohexadecanoyl-sn-glycerol 3-phosphate (14-methyl-pentadecanoyl, iso-C16) + fa6coa,Iso-C16:0 CoA Isohexadecanoyl-CoA → CoA + H+ + 1,2-diisohexadecanoyl-sn-glycerol 3-phosphate (14-methyl-pentadecanoyl, iso-C16) | cytosol | 2.3.1.51 | HMPREF1325_RS05795 | -
DASYNI16: isohexadecanoyl-phosphatidate cytidylyltransferase | CTP + H+ + 1,2-diisohexadecanoyl-sn-glycerol 3-phosphate (14-methyl-pentadecanoyl, iso-C16) → CDP-1,2-diisohexadecanoylglycerol (14-methyl-pentadecanoyl, iso-C16) + Diphosphate | cytosol | 2.7.7.41 | HMPREF1325_RS04190 or HMPREF1325_RS00685 | -
ACOAAGPATAI15: anteisopentadecanoyl-1-acylglycerol-3-phosphate O-acyltransferase | 1-anteisopentadecanoyl-sn-glycerol 3-phosphate (12-methyl-tetradecanoyl, anteiso-C15) + fa4coa,Anteiso-C15:0 CoA Anteisopentadecanoyl-CoA → CoA + H+ + 1,2-dianteisopentadecanoyl-sn-glycerol 3-phosphate (12-methyl-tetradecanoyl, anteiso-C15) | cytosol | 2.3.1.51 | HMPREF1325_RS05795 | -
DASYNAI15: anteisopentadecanoyl-phosphatidate cytidylyltransferase | CTP + H+ + 1,2-dianteisopentadecanoyl-sn-glycerol 3-phosphate (12-methyl-tetradecanoyl, anteiso-C15) → CDP-1,2-dianteisopentadecanoylglycerol (12-methyl-tetradecanoyl, anteiso-C15) + Diphosphate | cytosol | 2.7.7.41 | HMPREF1325_RS04190 or HMPREF1325_RS00685 | -
DASYN120: CDP-diacylglycerol synthetase (n-C12:0) | CTP + H+ + 1,2-didodecanoyl-sn-glycerol 3-phosphate → CDP-1,2-didodecanoylglycerol + Diphosphate | cytosol | 2.7.7.41 | HMPREF1325_RS04190 or HMPREF1325_RS00685 | -
AGPAT140: 1-tetradecanoyl-sn-glycerol 3-phosphate O-acyltransferase (n-C14:0) | 1-tetradecanoyl-sn-glycerol 3-phosphate + Myristoyl-ACP (n-C14:0ACP) → acyl carrier protein + 1,2-ditetradecanoyl-sn-glycerol 3-phosphate | cytosol | 2.3.1.51 | HMPREF1325_RS05795 | -
AGPAT141: 1-tetradec-7-enoyl-sn-glycerol 3-phosphate O-acyltransferase (n-C14:1) | 1-tetradec-7-enoyl-sn-glycerol 3-phosphate + cis-tetradec-7-enoyl-[acyl-carrier protein] (n-C14:1) → acyl carrier protein + 1,2-ditetradec-7-enoyl-sn-glycerol 3-phosphate | cytosol | 2.3.1.51 | HMPREF1325_RS05795 | -
DASYN141: CDP-diacylglycerol synthetase (n-C14:1) | CTP + H+ + 1,2-ditetradec-7-enoyl-sn-glycerol 3-phosphate → CDP-1,2-ditetradec-7-enoylglycerol + Diphosphate | cytosol | 2.7.7.41 | HMPREF1325_RS04190 or HMPREF1325_RS00685 | -
AGPAT160: 1-hexadecanoyl-sn-glycerol 3-phosphate O-acyltransferase (n-C16:0) | 1-hexadecanoyl-sn-glycerol 3-phosphate + Palmitoyl-ACP (n-C16:0ACP) → acyl carrier protein + 1,2-dihexadecanoyl-sn-glycerol 3-phosphate | cytosol | 2.3.1.51 | HMPREF1325_RS05795 | -
AGPAT161: 1-hexadec-7-enoyl-sn-glycerol 3-phosphate O-acyltransferase (n-C16:1) | 1-hexadec-9-enoyl-sn-glycerol 3-phosphate + cis-hexadec-9-enoyl-[acyl-carrier protein] (n-C16:1) → acyl carrier protein + 1,2-dihexadec-9-enoyl-sn-glycerol 3-phosphate | cytosol | 2.3.1.51 | HMPREF1325_RS05795 | -
DASYN161: CDP-diacylglycerol synthetase (n-C16:1) | CTP + H+ + 1,2-dihexadec-9-enoyl-sn-glycerol 3-phosphate → CDP-1,2-dihexadec-9-enoylglycerol + Diphosphate | cytosol | 2.7.7.41 | HMPREF1325_RS00685 or HMPREF1325_RS04190 | -
AGPAT181: 1-octadec-7-enoyl-sn-glycerol 3-phosphate O-acyltransferase (n-C18:1) | 1-octadec-11-enoyl-sn-glycerol 3-phosphate + cis-octadec-11-enoyl-[acyl-carrier protein] (n-C18:1) → acyl carrier protein + 1,2-dioctadec-11-enoyl-sn-glycerol 3-phosphate | cytosol | 2.3.1.51 | HMPREF1325_RS05795 | -
DASYN181: CDP-diacylglycerol synthetase (n-C18:1) | CTP + H+ + 1,2-dioctadec-11-enoyl-sn-glycerol 3-phosphate → CDP-1,2-dioctadec-11-enoylglycerol + Diphosphate | cytosol | 2.7.7.41 | HMPREF1325_RS00685 or HMPREF1325_RS04190 | -
GPDDA1: Glycerophosphodiester Phosphodiesterase (Glycerophosphocholine) | sn-Glycero-3-phosphocholine + H2O → Choline + Glycerol 3-phosphate + H+ | cytosol | 3.1.4.2, 3.1.4.46 | HMPREF1325_RS03025 or HMPREF1325_RS05840 | -
LPLIPAL1A120: Lysophospholipase L1 (2-acylglycerophosphotidate, n-C12:0) | 1-acyl-sn-glycerol 3-phosphate(2-) + H2O → laurate + Glycerol 3-phosphate + H+ | cytosol | 3.1.1.5 | HMPREF1325_RS08870 | -
LPLIPAL1A140: Lysophospholipase L1 (2-acylglycerophosphotidate, n-C14:0) | 1-tetradecanoyl-sn-glycerol 3-phosphate + H2O → Glycerol 3-phosphate + H+ + tetradecanoate (n-C14:0) | cytosol | 3.1.1.5 | HMPREF1325_RS08870 | -
LPLIPAL1A141: Lysophospholipase L1 (2-acylglycerophosphotidate, n-C14:1) | 1-tetradec-7-enoyl-sn-glycerol 3-phosphate + H2O → Glycerol 3-phosphate + H+ + tetradecenoate (n-C14:1) | cytosol | 3.1.1.5 | HMPREF1325_RS08870 | -
LPLIPAL1A160: Lysophospholipase L1 (2-acylglycerophosphotidate, n-C16:0) | 1-hexadecanoyl-sn-glycerol 3-phosphate + H2O → Glycerol 3-phosphate + H+ + Hexadecanoate (n-C16:0) | cytosol | 3.1.1.5 | HMPREF1325_RS08870 | -
LPLIPAL1A161: Lysophospholipase L1 (2-acylglycerophosphotidate, n-C16:1) | 1-hexadec-9-enoyl-sn-glycerol 3-phosphate + H2O → Glycerol 3-phosphate + H+ + Hexadecenoate (n-C16:1) | cytosol | 3.1.1.5 | HMPREF1325_RS08870 | -
LPLIPAL1A181: Lysophospholipase L1 (2-acylglycerophosphotidate, n-C18:1) | 1-octadec-11-enoyl-sn-glycerol 3-phosphate + H2O → Glycerol 3-phosphate + H+ + octadecenoate (n-C18:1) | cytosol | 3.1.1.5 | HMPREF1325_RS08870 | -
LPLIPAL1E120: Lysophospholipase L1 (2-acylglycerophosphoethanolamine, n-C12:0) | 1-Acyl-sn-glycero-3-phosphoethanolamine (n-C12:0) + H2O → laurate + sn-Glycero-3-phosphoethanolamine + H+ | cytosol | 3.1.1.5 | HMPREF1325_RS08870 | -
GPDDA2: Glycerophosphodiester phosphodiesterase (Glycerophosphoethanolamine) | sn-Glycero-3-phosphoethanolamine + H2O → Ethanolamine + Glycerol 3-phosphate + H+ | cytosol | 3.1.4.46 | HMPREF1325_RS05840 or HMPREF1325_RS03025 | -
LPLIPAL1E140: Lysophospholipase L1 (2-acylglycerophosphoethanolamine, n-C14:0) | 1-Acyl-sn-glycero-3-phosphoethanolamine (n-C14:0) + H2O → sn-Glycero-3-phosphoethanolamine + H+ + tetradecanoate (n-C14:0) | cytosol | 3.1.1.5 | HMPREF1325_RS08870 | -
LPLIPAL1E141: Lysophospholipase L1 (2-acylglycerophosphoethanolamine, n-C14:1) | 1-Acyl-sn-glycero-3-phosphoethanolamine (n-C14:1) + H2O → sn-Glycero-3-phosphoethanolamine + H+ + tetradecenoate (n-C14:1) | cytosol | 3.1.1.5 | HMPREF1325_RS08870 | -
LPLIPAL1E160: Lysophospholipase L1 (2-acylglycerophosphoethanolamine, n-C16:0) | 1-Acyl-sn-glycero-3-phosphoethanolamine (n-C16:0) + H2O → sn-Glycero-3-phosphoethanolamine + H+ + Hexadecanoate (n-C16:0) | cytosol | 3.1.1.5 | HMPREF1325_RS08870 | -
LPLIPAL1E161: Lysophospholipase L1 (2-acylglycerophosphoethanolamine, n-C16:1) | 1-Acyl-sn-glycero-3-phosphoethanolamine (n-C16:1) + H2O → sn-Glycero-3-phosphoethanolamine + H+ + Hexadecenoate (n-C16:1) | cytosol | 3.1.1.5 | HMPREF1325_RS08870 | -
LPLIPAL1E180: Lysophospholipase L1 (2-acylglycerophosphoethanolamine, n-C18:0) | 1-Acyl-sn-glycero-3-phosphoethanolamine (n-C18:0) + H2O → sn-Glycero-3-phosphoethanolamine + H+ + octadecanoate (n-C18:0) | cytosol | 3.1.1.5 | HMPREF1325_RS08870 | -
LPLIPAL1E181: Lysophospholipase L1 (2-acylglycerophosphoethanolamine, n-C18:1) | 1-Acyl-sn-glycero-3-phosphoethanolamine (n-C18:1) + H2O → sn-Glycero-3-phosphoethanolamine + H+ + octadecenoate (n-C18:1) | cytosol | 3.1.1.5 | HMPREF1325_RS08870 | -
LPLIPAL1G120: Lysophospholipase L1 (2-acylglycerophosphoglycerol, n-C12:0) | 1-Acyl-sn-glycero-3-phosphoglycerol (n-C12:0) + H2O → laurate + Glycerophosphoglycerol + H+ | cytosol | 3.1.1.5 | HMPREF1325_RS08870 | -
GPDDA4: Glycerophosphodiester phosphodiesterase (Glycerophosphoglycerol) | Glycerophosphoglycerol + H2O → Glycerol 3-phosphate + Glycerol + H+ | cytosol | 3.1.4.46 | HMPREF1325_RS03025 or HMPREF1325_RS05840 | -
LPLIPAL1G140: Lysophospholipase L1 (2-acylglycerophosphoglycerol, n-C14:0) | 1-Acyl-sn-glycero-3-phosphoglycerol (n-C14:0) + H2O → Glycerophosphoglycerol + H+ + tetradecanoate (n-C14:0) | cytosol | 3.1.1.5 | HMPREF1325_RS08870 | -
LPLIPAL1G141: Lysophospholipase L1 (2-acylglycerophosphoglycerol, n-C14:1) | 1-Acyl-sn-glycero-3-phosphoglycerol (n-C14:1) + H2O → Glycerophosphoglycerol + H+ + tetradecenoate (n-C14:1) | cytosol | 3.1.1.5 | HMPREF1325_RS08870 | -
LPLIPAL1G160: Lysophospholipase L1 (2-acylglycerophosphoglycerol, n-C16:0) | 1-Acyl-sn-glycero-3-phosphoglycerol (n-C16:0) + H2O → Glycerophosphoglycerol + H+ + Hexadecanoate (n-C16:0) | cytosol | 3.1.1.5 | HMPREF1325_RS08870 | -
LPLIPAL1G161: Lysophospholipase L1 (2-acylglycerophosphoglycerol, n-C16:1) | 1-Acyl-sn-glycero-3-phosphoglycerol (n-C16:1) + H2O → Glycerophosphoglycerol + H+ + Hexadecenoate (n-C16:1) | cytosol | 3.1.1.5 | HMPREF1325_RS08870 | -
LPLIPAL1G180: Lysophospholipase L1 (2-acylglycerophosphoglycerol, n-C18:0) | 1-Acyl-sn-glycero-3-phosphoglycerol (n-C18:0) + H2O → Glycerophosphoglycerol + H+ + octadecanoate (n-C18:0) | cytosol | 3.1.1.5 | HMPREF1325_RS08870 | -
LPLIPAL1G181: Lysophospholipase L1 (2-acylglycerophosphoglycerol, n-C18:1) | 1-Acyl-sn-glycero-3-phosphoglycerol (n-C18:1) + H2O → Glycerophosphoglycerol + H+ + octadecenoate (n-C18:1) | cytosol | 3.1.1.5 | HMPREF1325_RS08870 | -
LPLIPAL2A120: Lysophospholipase L2 (2-acylglycerophosphotidate, n-C12:0) | 2-dodecanoyl-sn-glycerol 3-phosphate + H2O → laurate + Glycerol 3-phosphate + 2 H+ | cytosol | 3.1.1.5 | HMPREF1325_RS08870 | -
LPLIPAL2A140: Lysophospholipase L2 (2-acylglycerophosphotidate, n-C14:0) | 2-tetradecanoyl-sn-glycerol 3-phosphate + H2O → Glycerol 3-phosphate + 2 H+ + tetradecanoate (n-C14:0) | cytosol | 3.1.1.5 | HMPREF1325_RS08870 | -
LPLIPAL2A141: Lysophospholipase L2 (2-acylglycerophosphotidate, n-C14:1) | 2-tetradec-7-enoyl-sn-glycerol 3-phosphate + H2O → Glycerol 3-phosphate + 2 H+ + tetradecenoate (n-C14:1) | cytosol | 3.1.1.5 | HMPREF1325_RS08870 | -
LPLIPAL2A160: Lysophospholipase L2 (2-acylglycerophosphotidate, n-C16:0) | 2-hexadecanoyl-sn-glycerol 3-phosphate + H2O → Glycerol 3-phosphate + 2 H+ + Hexadecanoate (n-C16:0) | cytosol | 3.1.1.5 | HMPREF1325_RS08870 | -
LPLIPAL2A161: Lysophospholipase L2 (2-acylglycerophosphotidate, n-C16:1) | 2-hexadec-9-enoyl-sn-glycerol 3-phosphate + H2O → Glycerol 3-phosphate + 2 H+ + Hexadecenoate (n-C16:1) | cytosol | 3.1.1.5 | HMPREF1325_RS08870 | -
LPLIPAL2A180: Lysophospholipase L2 (2-acylglycerophosphotidate, n-C18:0) | 2-octadecanoyl-sn-glycerol 3-phosphate + H2O → Glycerol 3-phosphate + 2 H+ + octadecanoate (n-C18:0) | cytosol | 3.1.1.5 | HMPREF1325_RS08870 | -
LPLIPAL2A181: Lysophospholipase L2 (2-acylglycerophosphotidate, n-C18:1) | 2-octadec-11-enoyl-sn-glycerol 3-phosphate + H2O → Glycerol 3-phosphate + 2 H+ + octadecenoate (n-C18:1) | cytosol | 3.1.1.5 | HMPREF1325_RS08870 | -
LPLIPAL2E120: Lysophospholipase L2 (2-acylglycerophosphoethanolamine, n-C12:0) | 2-Acyl-sn-glycero-3-phosphoethanolamine (n-C12:0) + H2O → laurate + sn-Glycero-3-phosphoethanolamine + H+ | cytosol | 3.1.1.5 | HMPREF1325_RS08870 | -
LPLIPAL2E140: Lysophospholipase L2 (2-acylglycerophosphoethanolamine, n-C14:0) | 2-Acyl-sn-glycero-3-phosphoethanolamine (n-C14:0) + H2O → sn-Glycero-3-phosphoethanolamine + H+ + tetradecanoate (n-C14:0) | cytosol | 3.1.1.5 | HMPREF1325_RS08870 | -
LPLIPAL2E141: Lysophospholipase L2 (2-acylglycerophosphoethanolamine, n-C14:1) | 2-Acyl-sn-glycero-3-phosphoethanolamine (n-C14:1) + H2O → sn-Glycero-3-phosphoethanolamine + H+ + tetradecenoate (n-C14:1) | cytosol | 3.1.1.5 | HMPREF1325_RS08870 | -
LPLIPAL2E160: Lysophospholipase L2 (2-acylglycerophosphoethanolamine, n-C16:0) | 2-Acyl-sn-glycero-3-phosphoethanolamine (n-C16:0) + H2O → sn-Glycero-3-phosphoethanolamine + H+ + Hexadecanoate (n-C16:0) | cytosol | 3.1.1.5 | HMPREF1325_RS08870 | -
LPLIPAL2E161: Lysophospholipase L2 (2-acylglycerophosphoethanolamine, n-C16:1) | 2-Acyl-sn-glycero-3-phosphoethanolamine (n-C16:1) + H2O → sn-Glycero-3-phosphoethanolamine + H+ + Hexadecenoate (n-C16:1) | cytosol | 3.1.1.5 | HMPREF1325_RS08870 | -
LPLIPAL2E180: Lysophospholipase L2 (2-acylglycerophosphoethanolamine, n-C18:0) | 2-Acyl-sn-glycero-3-phosphoethanolamine (n-C18:0) + H2O → sn-Glycero-3-phosphoethanolamine + H+ + octadecanoate (n-C18:0) | cytosol | 3.1.1.5 | HMPREF1325_RS08870 | -
LPLIPAL2E181: Lysophospholipase L2 (2-acylglycerophosphoethanolamine, n-C18:1) | 2-Acyl-sn-glycero-3-phosphoethanolamine (n-C18:1) + H2O → sn-Glycero-3-phosphoethanolamine + H+ + octadecenoate (n-C18:1) | cytosol | 3.1.1.5 | HMPREF1325_RS08870 | -
LPLIPAL2G120: Lysophospholipase L2 (2-acylglycerophosphoglycerol, n-C12:0) | 2-Acyl-sn-glycero-3-phosphoglycerol (n-C12:0) + H2O → laurate + Glycerophosphoglycerol + H+ | cytosol | 3.1.1.5 | HMPREF1325_RS08870 | -
LPLIPAL2G140: Lysophospholipase L2 (2-acylglycerophosphoglycerol, n-C14:0) | 2-Acyl-sn-glycero-3-phosphoglycerol (n-C14:0) + H2O → Glycerophosphoglycerol + H+ + tetradecanoate (n-C14:0) | cytosol | 3.1.1.5 | HMPREF1325_RS08870 | -
LPLIPAL2G141: Lysophospholipase L2 (2-acylglycerophosphoglycerol, n-C14:1) | 2-Acyl-sn-glycero-3-phosphoglycerol (n-C14:1) + H2O → Glycerophosphoglycerol + H+ + tetradecenoate (n-C14:1) | cytosol | 3.1.1.5 | HMPREF1325_RS08870 | -
LPLIPAL2G160: Lysophospholipase L2 (2-acylglycerophosphoglycerol, n-C16:0) | 2-Acyl-sn-glycero-3-phosphoglycerol (n-C16:0) + H2O → Glycerophosphoglycerol + H+ + Hexadecanoate (n-C16:0) | cytosol | 3.1.1.5 | HMPREF1325_RS08870 | -
LPLIPAL2G161: Lysophospholipase L2 (2-acylglycerophosphoglycerol, n-C16:1) | 2-Acyl-sn-glycero-3-phosphoglycerol (n-C16:1) + H2O → Glycerophosphoglycerol + H+ + Hexadecenoate (n-C16:1) | cytosol | 3.1.1.5 | HMPREF1325_RS08870 | -
LPLIPAL2G180: Lysophospholipase L2 (2-acylglycerophosphoglycerol, n-C18:0) | 2-Acyl-sn-glycero-3-phosphoglycerol (n-C18:0) + H2O → Glycerophosphoglycerol + H+ + octadecanoate (n-C18:0) | cytosol | 3.1.1.5 | HMPREF1325_RS08870 | -
LPLIPAL2G181: Lysophospholipase L2 (2-acylglycerophosphoglycerol, n-C18:1) | 2-Acyl-sn-glycero-3-phosphoglycerol (n-C18:1) + H2O → Glycerophosphoglycerol + H+ + octadecenoate (n-C18:1) | cytosol | 3.1.1.5 | HMPREF1325_RS08870 | -